AGORA2 Enterococcus faecium E1904: genome-scale metabolic model of Enterococcus faecium E1904 (version 2.01)
AGORA2 reconstructs the metabolism of human-associated microbes: drafts from KBase/ModelSEED refined with the DEMETER pipeline (Heinken et al. 2023, PMID 36658342).

The model has 1078 reactions, 949 metabolites and 760 genes. Metabolites by compartment: cytosol 799, extracellular space 150.

Subsystems (reactions, genes):
- Exchange/demand reaction: 163, 114
- Transport, extracellular: 157, 191
- Glycerophospholipid metabolism: 112, 20
- Fatty acid synthesis: 101, 7
- Nucleotide interconversion: 60, 32
- Cell wall biosynthesis: 57, 26
- Glycolysis/gluconeogenesis: 29, 43
- Pentose phosphate pathway: 24, 24
- Pyrimidine synthesis: 22, 16
- Ubiquinone and other terpenoid-quinone biosynthesis: 20, 2
- Pyruvate metabolism: 18, 20
- Peptide metabolism: 18, 3
- Arginine and proline metabolism: 12, 14
- Methionine and cysteine metabolism: 12, 18
- Terpenoid backbone biosynthesis: 12, 4
- Pentose and glucuronate interconversions: 11, 13
- Aminosugar metabolism: 11, 12
- CoA synthesis: 11, 12
- Purine synthesis: 11, 12
- Phenylalanine metabolism: 11, 14
- Folate metabolism: 11, 14
- Fructose and mannose metabolism: 11, 11
- NAD metabolism: 10, 8
- Starch and sucrose metabolism: 9, 11
- Purine catabolism: 8, 7
- Glycine, serine, alanine, and threonine metabolism: 8, 9
- Lysine metabolism: 7, 6
- Valine, leucine, and isoleucine metabolism: 7, 4
- Plant polysaccharide degradation: 7, 3
- Pyrimidine catabolism: 7, 6
- Citric acid cycle: 7, 6
- Vitamin B12 metabolism: 6, 0
- Alanine and aspartate metabolism: 6, 8
- Reactions with no subsystem: 6, 6
- Galactose metabolism: 6, 9
- Tyrosine metabolism: 5, 9
- Glutamate metabolism: 5, 5
- Squalene and cholesterol synthesis: 5, 5
- Thiamine metabolism: 5, 6
- Propanoate metabolism: 4, 4
- Nucleotide salvage pathway: 4, 4
- Glutathione metabolism: 4, 5
- Drug metabolism: 4, 2
- Cholesterol metabolism: 4, 4
- Vitamin B6 metabolism: 4, 5
- Vitamin B2 metabolism: 4, 7
- Bile acid metabolism: 4, 2
- Inositol phosphate metabolism: 3, 1
- ROS detoxification: 3, 3
- Benzoate degradation: 2, 2
- Butanoate metabolism: 2, 1
- Fatty acid oxidation: 2, 3
- Nucleotide sugar metabolism: 2, 2
- Urea cycle: 2, 1
- Lipopolysaccharide biosynthesis: 2, 2
- Glyoxylate and dicarboxylate metabolism: 2, 1
- Methane metabolism: 1, 1
- Phosphonate and phosphinate metabolism: 1, 1
- Ascorbate and aldarate metabolism: 1, 1
- Beta-alanine metabolism: 1, 1
- Biotin metabolism: 1, 3
- Heme synthesis: 1, 1
- Heparan sulfate degradation: 1, 3
- tRNA Charging: 1, 1
- Miscellaneous: 1, 0
- Histidine metabolism: 1, 1
- Selenoamino acid metabolism: 1, 1
- Biosynthesis of siderophore group nonribosomal peptides: 1, 2
- Aminophosphonate metabolism: 1, 2
- Oxidative phosphorylation: 1, 1
- Lipoate metabolism: 1, 1
- Others: 1, 1
- Sulfur metabolism: 1, 2
- Unassigned: 1, 3